One subsystem of Skeletal Muscle ['T1(81414)'] (ACabbia/tissueModels-distance), a genome-scale metabolic model of an organism or community that the file does not name: 9 reactions and 18 genes.
The model file names no subsystems; reactions are grouped by the subsystem or pathway that their identifiers have in BiGG, VMH, KEGG or MetaCyc, so a group may be only a fragment of its pathway.

1. 3-Aminopropanoate:2-oxoglutarate aminotransferase (m), EC 2.6.1.19, 2.6.1.55
   2-oxoglutarate(2-) + beta-alanine <-> L-glutamate(1-) + 3-oxopropanoate  (mitochondrion)
   Genes: HGNC:23

2. Propenoyl-CoA hydrolase (m), EC 4.2.1.116, 4.2.1.17
   H2O + acryloyl-CoA(4-) -> 3-hydroxypropanoyl-CoA(4-)  (mitochondrion)
   Genes: HGNC:3151 or HGNC:3247 or (HGNC:4801 and HGNC:4803) or HGNC:890

3. 3-hydroxyisobutyryl-CoA hydrolase beta-Alanine metabolism / Propanoate metabolism EC:3.1.2.4
   3-hydroxypropanoyl-CoA(4-) + H2O -> 3-hydroxypropionate + coenzyme A(4-) + H+  (mitochondrion)
   Genes: HGNC:4908

4. Spermidine:(acceptor) oxidoreductase
   H2O + dioxygen + spermidine(3+) -> trimethylenediaminium + 4-ammoniobutanal + hydrogen peroxide  (cytoplasm)

5. 1,3-Diaminopropane:oxygen oxidoreductase (deaminating)
   trimethylenediaminium + H2O + dioxygen -> 3-aminopropanal + hydrogen peroxide + ammonium  (cytoplasm)
   Genes: HGNC:549 or HGNC:550 or HGNC:80

6. beta-Aminopropion aldehyde:NAD+ oxidoreductase
   3-aminopropanal + H2O + NAD(1-) -> beta-alanine + 2 H+ + NADH(2-)  (cytoplasm)
   Genes: HGNC:15472 or HGNC:402 or HGNC:403 or HGNC:412 or HGNC:877

7. L-Histidine:beta-alanine ligase (AMP-forming) Alanine and aspartate metabolism / Histidine metabolism / beta-Alanine metabolism EC:6.3.2.11
   beta-alanine + ATP(4-) + L-histidine -> AMP(2-) + carnosine + H+ + diphosphate(3-)  (cytoplasm)
   Genes: HGNC:29268

8. Nalpha-(beta-alanyl)-L-histidine hydrolase IR
   carnosine + H2O -> beta-alanine + L-histidine  (cytoplasm)
   Genes: HGNC:20675 or HGNC:24437

9. alpha-Aminobutyryl histidine hydrolase Urea cycle and metabolism of amino groups EC:3.4.13.3, EC 3.4.13.18, 3.4.13.20
   Homocarnosine + H2O -> gamma-aminobutyric acid + L-histidine  (cytoplasm)

Subsystem: beta-Alanine metabolism